allOutput (diCenzo-GC/S_meliloti_pSymA_swapping): Phenylalanine, tyrosine and tryptophan biosynthesis
Organism: an organism or community that the file does not name
19 reactions and 20 genes.
The model file names no subsystems; reactions are grouped by the subsystem or pathway that their identifiers have in BiGG, VMH, KEGG or MetaCyc, so a group may be only a fragment of its pathway.

- Oxaloacetate + Pretyrosine <-> Prephenate + L-Aspartate in the cytosol. L-Aspartate:2-oxoglutarate aminotransferase (EC 2.6.1.57, 2.6.1.78), encoded by Annotated_BL225C.CDS.7813 or Annotated_BL225C.CDS.9625 or Annotated_BL225C.CDS.11992.
- H+ + Prephenate -> H2O + CO2 + Phenylpyruvate in the cytosol. Prephenate hydro-lyase (decarboxylating) (EC 4.2.1.51, 4.2.1.91), encoded by Annotated_BL225C.CDS.10465.
- NAD + Prephenate -> NADH + CO2 + p-hydroxyphenylpyruvate in the cytosol. Prephenate:NAD+ oxidoreductase(decarboxylating) (EC 1.3.1.12), encoded by Annotated_BL225C.CDS.9624.
- NADP + Prephenate -> NADPH + CO2 + p-hydroxyphenylpyruvate in the cytosol. Prephenate:NADP+ oxidoreductase(decarboxylating) (EC 1.3.1.13), encoded by Annotated_BL225C.CDS.9624.
- H2O + Phosphoenolpyruvate + D-Erythrose4-phosphate -> H+ + Phosphate + DAHP in the cytosol. Phosphoenolpyruvate:D-erythrose-4-phosphate (EC 2.5.1.54, 4.1.2.15), encoded by Annotated_BL225C.CDS.8738.
- DAHP -> H+ + Phosphate + 5-Dehydroquinate in the cytosol. 2-Dehydro-3-deoxy-D-arabino-heptonate 7-phosphate phosphate-lyase (EC 4.2.3.4), encoded by Annotated_BL225C.CDS.9640.
- 5-Dehydroquinate -> H2O + 3-Dehydroshikimate in the cytosol. 3-Dehydroquinate hydro-lyase (EC 4.2.1.10), encoded by Annotated_BL225C.CDS.8086.
- NADP + Shikimate <-> NADPH + H+ + 3-Dehydroshikimate in the cytosol. Shikimate:NADP+ 5-oxidoreductase (EC 1.1.1.25, 1.1.1.282), encoded by Annotated_BL225C.CDS.10245 or Annotated_BL225C.CDS.13336.
- ATP + Shikimate <-> ADP + 3-phosphoshikimate in the cytosol. ATP:shikimate 3-phosphotransferase (EC 2.7.1.71), encoded by Annotated_BL225C.CDS.9641.
- Phosphoenolpyruvate + 3-phosphoshikimate -> H+ + Phosphate + 5-O--1-Carboxyvinyl-3-phosphoshikimate in the cytosol. Phosphoenolpyruvate:3-phosphoshikimate (EC 2.5.1.19), encoded by Annotated_BL225C.CDS.10494.
- 5-O--1-Carboxyvinyl-3-phosphoshikimate -> H+ + Phosphate + Chorismate in the cytosol. 5-O-(1-Carboxyvinyl)-3-phosphoshikimate phosphate-lyase (EC 4.2.3.5), encoded by Annotated_BL225C.CDS.7658.
- Chorismate -> Prephenate in the cytosol. Chorismate pyruvatemutase (EC 5.4.99.5), encoded by Annotated_BL225C.CDS.10148.
- NH3 + Chorismate -> H2O + H+ + Pyruvate + Anthranilate in the cytosol. Chorismate pyruvate-lyase (amino-accepting) (EC 4.1.3.27), encoded by Annotated_BL225C.CDS.9343 and Annotated_BL225C.CDS.9343.
- PRPP + Anthranilate -> PPi + N-5-phosphoribosyl-anthranilate in the cytosol. N-(5-Phospho-D-ribosyl)anthranilate:pyrophosphate (EC 2.4.2.18), encoded by Annotated_BL225C.CDS.8546.
- N-5-phosphoribosyl-anthranilate <-> 1-(2-carboxyphenylamino)-1-deoxyribulose 5-phosphate in the cytosol. N-(5-Phospho-beta-D-ribosyl)anthranilate ketol-isomerase (EC 5.3.1.24), encoded by Annotated_BL225C.CDS.10268.
- H+ + 1-(2-carboxyphenylamino)-1-deoxyribulose 5-phosphate -> H2O + CO2 + Indoleglycerol phosphate in the cytosol. 1-(2-Carboxyphenylamino)-1-deoxy-D-ribulose-5-phosphate (EC 4.1.1.48), encoded by Annotated_BL225C.CDS.8547.
- Indoleglycerol phosphate <-> Glyceraldehyde3-phosphate + indol in the cytosol. (1S,2R)-1-C-(indol-3-yl)glycerol 3-phosphate (EC 4.1.2.8, 4.2.1.20), encoded by Annotated_BL225C.CDS.10270 and Annotated_BL225C.CDS.10269.
- L-Serine + indol -> H2O + L-Tryptophan in the cytosol. L-Serine hydro-lyase (adding indoleglycerol-phosphate) (EC 4.2.1.122, 4.2.1.20), encoded by Annotated_BL225C.CDS.10270 and Annotated_BL225C.CDS.10269.
- L-Glutamine + Chorismate -> H+ + Pyruvate + L-Glutamate + Anthranilate in the cytosol. Chorismate pyruvate-lyase (amino-accepting) (EC 4.1.3.27), encoded by Annotated_BL225C.CDS.9343 and Annotated_BL225C.CDS.9343.

Genes: Annotated_BL225C.CDS.10148, Annotated_BL225C.CDS.10270, Annotated_BL225C.CDS.10269, Annotated_BL225C.CDS.9343, Annotated_BL225C.CDS.8546, Annotated_BL225C.CDS.10465, Annotated_BL225C.CDS.7658, Annotated_BL225C.CDS.9624, Annotated_BL225C.CDS.7813, Annotated_BL225C.CDS.9625, Annotated_BL225C.CDS.11992, Annotated_BL225C.CDS.8738, Annotated_BL225C.CDS.9641, Annotated_BL225C.CDS.10245, Annotated_BL225C.CDS.13336, Annotated_BL225C.CDS.9640, Annotated_BL225C.CDS.8086, Annotated_BL225C.CDS.10494, Annotated_BL225C.CDS.8547, Annotated_BL225C.CDS.10268